One subsystem of heat_YPD_2 (sysyboom/iCNG99), a genome-scale metabolic model of an organism or community that the file does not name: 38 reactions.
The model file names no subsystems; reactions are grouped by the subsystem or pathway that their identifiers have in BiGG, VMH, KEGG or MetaCyc, so a group may be only a fragment of its pathway.

reaction | equation | compartment | EC | gene rule | PMID
Butanoyl-CoA:oxygen 2-oxidoreductase | H+ + FAD + Butyryl-CoA -> FADH2 + Crotonyl-CoA | cytosol | - | - | -
Hexanoyl-CoA:(acceptor) 2,3-oxidoreductase | Hexanoyl-CoA + H+ + FAD -> (2E)-Hexenoyl-CoA + FADH2 | cytosol | - | - | -
Butanoyl-CoA:oxygen 2-oxidoreductase | H+ + FAD + Butyryl-CoA -> FADH2 + Crotonyl-CoA | mitochondrion | - | - | -
Hexanoyl-CoA:(acceptor) 2,3-oxidoreductase | Hexanoyl-CoA + H+ + FAD -> (2E)-Hexenoyl-CoA + FADH2 | mitochondrion | - | - | -
Butanoyl-CoA:oxygen 2-oxidoreductase | H+ + FAD + Butyryl-CoA -> FADH2 + Crotonyl-CoA | compartment p | - | - | -
Hexanoyl-CoA:(acceptor) 2,3-oxidoreductase | Hexanoyl-CoA + H+ + FAD -> (2E)-Hexenoyl-CoA + FADH2 | compartment p | - | - | -
Palmitoyl-CoA:oxygen 2-oxidoreductase | Palmitoyl-CoA + H+ + FAD -> (2E)-Hexadecenoyl-CoA + FADH2 | cytosol | - | - | -
Octanoyl-CoA:oxygen 2-oxidoreductase | Octanoyl-CoA + H+ + FAD -> (2E)-Octenoyl-CoA + FADH2 | cytosol | - | - | -
Lauroyl-CoA:(acceptor) 2,3-oxidoreductase | Lauroyl-CoA + H+ + FAD -> FADH2 + (2E)-Dodecenoyl-CoA | cytosol | - | - | -
Tetradecanoyl-CoA:(acceptor) 2,3-oxidoreductase | Myristoyl-CoA + H+ + FAD -> (2E)-Tetradecenoyl-CoA + FADH2 | cytosol | - | - | -
Decanoyl-CoA:(acceptor) 2,3-oxidoreductase | H+ + FAD + Decanoyl-CoA -> (2E)-Decenoyl-CoA + FADH2 | cytosol | - | - | -
Palmitoyl-CoA:oxygen 2-oxidoreductase | Palmitoyl-CoA + H+ + FAD -> (2E)-Hexadecenoyl-CoA + FADH2 | mitochondrion | - | - | -
Octanoyl-CoA:oxygen 2-oxidoreductase | Octanoyl-CoA + H+ + FAD -> (2E)-Octenoyl-CoA + FADH2 | mitochondrion | - | - | -
Lauroyl-CoA:(acceptor) 2,3-oxidoreductase | Lauroyl-CoA + H+ + FAD -> FADH2 + (2E)-Dodecenoyl-CoA | mitochondrion | - | - | -
Tetradecanoyl-CoA:(acceptor) 2,3-oxidoreductase | Myristoyl-CoA + H+ + FAD -> (2E)-Tetradecenoyl-CoA + FADH2 | mitochondrion | - | - | -
Decanoyl-CoA:(acceptor) 2,3-oxidoreductase | H+ + FAD + Decanoyl-CoA -> (2E)-Decenoyl-CoA + FADH2 | mitochondrion | - | - | -
Palmitoyl-CoA:oxygen 2-oxidoreductase | Palmitoyl-CoA + H+ + FAD -> (2E)-Hexadecenoyl-CoA + FADH2 | compartment p | - | - | -
Octanoyl-CoA:oxygen 2-oxidoreductase | Octanoyl-CoA + H+ + FAD -> (2E)-Octenoyl-CoA + FADH2 | compartment p | - | - | -
Lauroyl-CoA:(acceptor) 2,3-oxidoreductase | Lauroyl-CoA + H+ + FAD -> FADH2 + (2E)-Dodecenoyl-CoA | compartment p | - | - | -
Tetradecanoyl-CoA:(acceptor) 2,3-oxidoreductase | Myristoyl-CoA + H+ + FAD -> (2E)-Tetradecenoyl-CoA + FADH2 | compartment p | - | - | -
Decanoyl-CoA:(acceptor) 2,3-oxidoreductase | H+ + FAD + Decanoyl-CoA -> (2E)-Decenoyl-CoA + FADH2 | compartment p | - | - | -
Palmitoyl-CoA:L-carnitine O-palmitoyltransferase | Palmitoyl-CoA + Carnitine -> L-Palmitoylcarnitine + CoA | cytosol | - | - | -
Palmitoyl-CoA:L-carnitine O-palmitoyltransferase | Palmitoyl-CoA + Carnitine -> L-Palmitoylcarnitine + CoA | mitochondrion | - | - | -
(S)-3-Hydroxybutanoyl-CoA:NAD+ oxidoreductase | NAD + (S)-3-Hydroxybutyryl-CoA -> NADH + H+ + Acetoacetyl-CoA | cytosol | - | - | -
(S)-3-Hydroxybutanoyl-CoA:NAD+ oxidoreductase | NAD + (S)-3-Hydroxybutyryl-CoA -> NADH + H+ + Acetoacetyl-CoA | mitochondrion | - | - | -
(S)-3-Hydroxybutanoyl-CoA:NAD+ oxidoreductase | NAD + (S)-3-Hydroxybutyryl-CoA -> NADH + H+ + Acetoacetyl-CoA | nucleus | - | - | -
(S)-3-Hydroxybutanoyl-CoA hydro-lyase | (S)-3-Hydroxybutyryl-CoA -> H2O + Crotonyl-CoA | mitochondrion | - | - | -
Glutaryl-CoA:(acceptor) 2,3-oxidoreductase (decarboxylating) | 2 H+ + Glutaryl-CoA + FAD -> FADH2 + Crotonyl-CoA + CO2 | mitochondrion | - | - | -
cis,cis-3,6-Dodecadienoyl-CoA delta3-cis-delta2-trans-isomerase | Cis,Cis-3,6-Dodecadienoyl Coenzyme A -> Trans,Cis-Lauro-2,6-Dienoyl Coenzyme A | compartment p | - | - | -
Fatty acid,reduced-flaboprotein:oxygen oxidoreductase | O2 + 2 H+ + Reduced flavoprotein + Palmitate -> H2O + Oxidized flavoprotein + 2oh160 | er | - | - | -
Fatty acid,reduced-flaboprotein:oxygen oxidoreductase | O2 + 2 H+ + Reduced flavoprotein + ocdca -> H2O + Oxidized flavoprotein + 2oh180 | er | - | - | -
Acetyl-CoA:acetyl-CoA C-acetyltransferase | 2 Acetyl-CoA -> CoA + Acetoacetyl-CoA | mitochondrion | - | - | -
Fatty acid oxidation | 8 O2 + Oleoyl-CoA + NADPH + 8 NAD + 8 H2O + 8 CoA -> NADP + 8 NADH + 8 H2O2 + 7 H+ + 9 Acetyl-CoA | cytosol | - | - | -
Acetyl-CoA:acetyl-CoA C-acetyltransferase | 2 Acetyl-CoA -> CoA + Acetoacetyl-CoA | cytosol | - | - | -
Fatty acid oxidation | 7 O2 + Oleoyl-CoA + 8 NAD + 8 H2O + 8 CoA -> 8 NADH + 7 H2O2 + 8 H+ + 9 Acetyl-CoA | cytosol | - | - | -
Fatty acid oxidation | 8 O2 + 2 NADPH + 8 NAD + Linoleoyl-CoA + 8 H2O + 8 CoA -> 2 NADP + 8 NADH + 8 H2O2 + 6 H+ + 9 Acetyl-CoA | cytosol | - | - | -
Fatty acid oxidation | 7 O2 + NADPH + 8 NAD + Linoleoyl-CoA + 8 H2O + 8 CoA -> NADP + 8 NADH + 7 H2O2 + 7 H+ + 9 Acetyl-CoA | cytosol | - | - | -
Fatty acid oxidation | 6 O2 + 8 NAD + Linoleoyl-CoA + 8 H2O + 8 CoA -> 8 NADH + 6 H2O2 + 8 H+ + 9 Acetyl-CoA | cytosol | - | - | -

Subsystem: Fatty Acid Degradation